Bile acid metabolism in Escherichia coli KTE106
Subsystem of AGORA2 Escherichia coli KTE106, a genome-scale metabolic model of Escherichia coli KTE106, version 2.01. It holds 6 reactions and 2 genes.

reaction | equation | compartment | EC | gene rule | PMID
7-alpha-hydroxysteroid dehydrogenase | Cholate + NAD+ <=> 3alpha,12alpha-Dihydroxy-7-oxo-5beta-cholanate + H+ + NADH | cytosol | - | - | -
7-alpha hydroxysteroid dehydrogenase, NAD+ dependent, cholate specific, periplasmatic | Cholate [periplasm] + NAD+ [cytosol] <=> 3alpha,12alpha-Dihydroxy-7-oxo-5beta-cholanate [periplasm] + H+ [cytosol] + NADH [cytosol] | several | - | - | -
7-alpha hydroxysteroid dehydrogenase, NAD+ dependent, chenodeoxycholate specific, periplasmatic | chenodeoxycholate [periplasm] + NAD+ [cytosol] <=> 7-Dehydrochenodeoxycholate [periplasm] + H+ [cytosol] + NADH [cytosol] | several | - | - | -
Glycodeoxycholate hydrolysis by bile salt hydrolase (EC 3.5.1.24), periplasmatic | Glycodeoxycholic Acid + H2O => deoxycholic acid + Glycine + H+ | periplasm | - | - | -
rxn03289 | 3alpha,7alpha,12alpha,24-Tetrahydroxy-5beta-cholestanoyl-CoA + NAD+ <=> 3alpha,7alpha,12alpha-trihydroxy-24-oxo-5beta-cholestan-26-oyl-CoA(4-) + H+ + NADH | cytosol | - | WI9_RS12820 or WI9_RS05175 | -
Taurodeoxycholate hydrolysis by bile salt hydrolase (EC 3.5.1.24), periplasmatic | H2O + Taurodeoxycholic acid => deoxycholic acid + Taurine | periplasm | - | - | -